L-isoleucine biosynthesis III in an organism or community that the file does not name
Subsystem of bin1 (pavan-kumar-s/community_modelling), a genome-scale metabolic model of an organism or community that the file does not name. It holds 21 reactions and 13 genes.

1. L-Leucine:2-oxoglutarate aminotransferase (rxn00806_c0), EC 2.6.1.42
   2-Oxoglutarate + L-Leucine <=> L-Glutamate + 4MOP  (cytosol)
   Genes: NODE_2_486293_485130 or NODE_32_5640_6524

2. L-Valine:2-oxoglutarate aminotransferase (rxn00903_c0), EC 2.6.1.42
   2-Oxoglutarate + L-Valine <=> L-Glutamate + 3-Methyl-2-oxobutanoate  (cytosol)
   Genes: NODE_2_486293_485130 or NODE_32_5640_6524

3. L-Isoleucine:2-oxoglutarate aminotransferase (rxn01575_c0), EC 2.6.1.42
   2-Oxoglutarate + L-Isoleucine <=> L-Glutamate + 3MOP  (cytosol)
   Genes: NODE_2_486293_485130 or NODE_32_5640_6524

4. (R)-2,3-Dihydroxy-3-methylbutanoate:NADP+ oxidoreductase (isomerizing) (rxn15466_c0), EC 1.1.1.86, 1.1.1.89
   NADP + (2R)-2,3-dihydroxy-3-methylbutanoate <=> H+ + NADPH + (2S)-2-hydroxy-2-methyl-3-oxobutanoate  (cytosol)
   Genes: NODE_32_11046_12518

5. (S)-2-Acetolactate pyruvate-lyase (carboxylating) (rxn15491_c0), EC 2.2.1.6, 4.1.3.18
   TPP + (2S)-2-hydroxy-2-methyl-3-oxobutanoate <=> Pyruvate + 2-Hydroxyethyl-ThPP  (cytosol)
   Genes: (NODE_1_1426365_1428041 or NODE_11_207365_205680 or NODE_12_149937_148312 or NODE_32_3696_5327 or NODE_5_245338_247059) and NODE_5_247065_247553

6. pyruvate:pyruvate acetaldehydetransferase (decarboxylating) (rxn00003_c0), EC 2.2.1.6, 4.1.3.18
   H+ + 2 Pyruvate => CO2 + ALCTT  (cytosol)
   Genes: (NODE_1_1426365_1428041 or NODE_11_207365_205680 or NODE_12_149937_148312 or NODE_32_3696_5327 or NODE_5_245338_247059) and NODE_5_247065_247553

7. 2-Acetolactate pyruvate-lyase (carboxylating) (rxn02185_c0), EC 2.2.1.6, 4.1.3.18
   ALCTT + TPP <=> Pyruvate + 2-Hydroxyethyl-ThPP  (cytosol)
   Genes: (NODE_1_1426365_1428041 or NODE_11_207365_205680 or NODE_12_149937_148312 or NODE_32_3696_5327 or NODE_5_245338_247059) and NODE_5_247065_247553

8. pyruvate:thiamin diphosphate acetaldehydetransferase (decarboxylating) (rxn00011_c0), EC 1.2.4.1
   H+ + Pyruvate + TPP => CO2 + 2-Hydroxyethyl-ThPP  (cytosol)
   Genes: ((NODE_1_1426365_1428041 or NODE_11_207365_205680 or NODE_12_149937_148312 or NODE_32_3696_5327 or NODE_5_245338_247059) and NODE_5_247065_247553 and NODE_5_285650_288310) or NODE_1_9903_11555

9. (S)-2-Aceto-2-hydroxybutanoate pyruvate-lyase (carboxylating) (rxn03194_c0), EC 2.2.1.6, 4.1.3.18
   2-Hydroxyethyl-ThPP + 2-Oxobutyrate <=> TPP + 2-Aceto-2-hydroxybutanoate  (cytosol)
   Genes: (NODE_1_1426365_1428041 or NODE_11_207365_205680 or NODE_12_149937_148312 or NODE_32_3696_5327 or NODE_5_245338_247059) and NODE_5_247065_247553

10. (S)-2-Aceto-2-hydroxybutanoate:NADP+ oxidoreductase (isomerizing) (rxn03436_c0), EC 1.1.1.86, 1.1.1.89
   2-Aceto-2-hydroxybutanoate <=> (R)-3-Hydroxy-3-methyl-2-oxopentanoate  (cytosol)
   Genes: NODE_32_11046_12518

11. (R)-2,3-Dihydroxy-3-methylpentanoate:NADP+ oxidoreductase (isomerizing) (rxn03435_c0), EC 1.1.1.86, 1.1.1.89
   NADP + 2,3-Dihydroxy-3-methylvalerate <=> H+ + NADPH + (R)-3-Hydroxy-3-methyl-2-oxopentanoate  (cytosol)
   Genes: NODE_32_11046_12518

12. ketol-acid reductoisomerase (2-Acetolactate) (rxn08764_c0), EC 1.1.1.86, 1.1.1.89
   H+ + NADPH + 2-Aceto-2-hydroxybutanoate <=> NADP + 2,3-Dihydroxy-3-methylvalerate  (cytosol)
   Genes: NODE_32_11046_12518

13. (R)-2,3-Dihydroxy-3-methylpentanoate hydro-lyase (rxn03437_c0), EC 4.2.1.9
   2,3-Dihydroxy-3-methylvalerate => H2O + 3MOP  (cytosol)
   Genes: NODE_1_432520_434301 or NODE_32_6606_8447

14. dihydroxy-acid dehydratase (2,3-dihydroxy-3-methylpentanoate) (rxn09889_c0), EC 4.2.1.9
   2,3-Dihydroxy-3-methylvalerate => H2O + (R)-2-Oxo-3-methylpentanoate  (cytosol)
   Genes: NODE_1_432520_434301 or NODE_32_6606_8447

15. pyruvate:2-oxobutanoate acetaldehydetransferase (decarboxylating) (rxn08043_c0), EC 2.2.1.6, 4.1.3.18
   H+ + Pyruvate + 2-Oxobutyrate => CO2 + 2-Aceto-2-hydroxybutanoate  (cytosol)
   Genes: (NODE_1_1426365_1428041 or NODE_11_207365_205680 or NODE_12_149937_148312 or NODE_32_3696_5327 or NODE_5_245338_247059) and NODE_5_247065_247553

16. pyruvate:pyruvate acetaldehydetransferase (decarboxylating) (rxn15021_c0), EC 2.2.1.6, 4.1.3.18
   H+ + 2 Pyruvate => CO2 + (2S)-2-hydroxy-2-methyl-3-oxobutanoate  (cytosol)
   Genes: (NODE_1_1426365_1428041 or NODE_11_207365_205680 or NODE_12_149937_148312 or NODE_32_3696_5327 or NODE_5_245338_247059) and NODE_5_247065_247553

17. (S)-2-Acetolactate methylmutase (rxn15511_c0), EC 1.1.1.86, 1.1.1.89
   (2S)-2-hydroxy-2-methyl-3-oxobutanoate <=> 2-Oxo-3-hydroxyisovalerate  (cytosol)
   Genes: NODE_32_11046_12518

18. (R)-2,3-Dihydroxy-3-methylbutanoate:NADP+ oxidoreductase (isomerizing) (rxn03068_c0), EC 1.1.1.86, 1.1.1.89
   NADP + 2,3-Dihydroxy-isovalerate <=> H+ + NADPH + 2-Oxo-3-hydroxyisovalerate  (cytosol)
   Genes: NODE_32_11046_12518

19. 2,3-Dihydroxy-3-methylbutanoate:NADP+ oxidoreductase (isomerizing) (rxn02186_c0), EC 1.1.1.86, 1.1.1.89
   H+ + ALCTT + NADPH => NADP + 2,3-Dihydroxy-isovalerate  (cytosol)
   Genes: NODE_32_11046_12518

20. 2,3-Dihydroxy-3-methylbutanoate hydro-lyase (rxn00898_c0), EC 4.2.1.9
   2,3-Dihydroxy-isovalerate => H2O + 3-Methyl-2-oxobutanoate  (cytosol)
   Genes: NODE_1_432520_434301 or NODE_32_6606_8447

21. (R)-2,3-Dihydroxy-3-methylbutanoate hydro-lyase (rxn15467_c0), EC 4.2.1.9
   (2R)-2,3-dihydroxy-3-methylbutanoate => H2O + 3-Methyl-2-oxobutanoate  (cytosol)
   Genes: NODE_1_432520_434301 or NODE_32_6606_8447

Genes: NODE_1_1426365_1428041, NODE_11_207365_205680, NODE_12_149937_148312, NODE_32_3696_5327, NODE_5_245338_247059, NODE_5_247065_247553, NODE_5_285650_288310, NODE_1_9903_11555, NODE_2_486293_485130, NODE_32_5640_6524, NODE_1_432520_434301, NODE_32_6606_8447, NODE_32_11046_12518